Pyruvate metabolism in Bifidobacterium sp MSTE12
Subsystem of AGORA2 Bifidobacterium sp MSTE12, a genome-scale metabolic model of Bifidobacterium sp MSTE12, version 2.01. It holds 12 reactions and 11 genes.

- Acetaldehyde + CoA + NAD+ <=> Acetyl-CoA + H+ + NADH in the cytosol. acetaldehyde dehydrogenase (acetylating) (EC 1.2.1.10), encoded by HMPREF1494_RS01290. MetaNetX MNXR353.
- Acetyl-CoA + Carboxybiotin-carboxyl-carrier protein => Holocarboxylase (biotin covalent bound to Lys residue of apoC) + Malonyl-CoA in the cytosol. Acetyl-CoA:carbon-dioxide ligase (ADP-forming) (EC 6.4.1.2), encoded by HMPREF1494_RS00955 and HMPREF1494_RS00955. MetaNetX MNXR48676.
- Acetyl-CoA + phosphate <=> Acetyl phosphate + CoA in the cytosol. phosphotransacetylase (EC 2.3.1.8), encoded by HMPREF1494_RS00575. MetaNetX MNXR4502.
- Acetate + ATP <=> Acetyl phosphate + ADP in the cytosol. acetate kinase (EC 2.7.2.1), encoded by HMPREF1494_RS00570. MetaNetX MNXR390.
- CO2 + NADH + Succinyl-CoA => 2-Oxoglutarate + CoA + NAD+ in the cytosol. 2-Oxogluterate synthase (EC 1.2.4.2, 1.8.1.4, 2.3.1.61), encoded by HMPREF1494_RS07385. MetaNetX MNXR595.
- D-Glyceraldehyde + H+ + NADH <=> Glycerol + NAD+ in the cytosol. alcohol dehydrogenase (glycerol) (EC 1.1.1.1), encoded by HMPREF1494_RS07145 or HMPREF1494_RS01290. MetaNetX MNXR68334.
- butanol + NAD+ <=> Butanal + H+ + NADH in the cytosol. alcohol dehydrogenase (butanol) (EC 1.1.1.-), encoded by HMPREF1494_RS02440 and unknown gene. MetaNetX MNXR15352.
- 2 Ferricytochrome c + L-lactate => 2 Ferrocytochrome C + 2 H+ + Pyruvate in the cytosol. L-Lactate dehydrogenase, irreversible, encoded by HMPREF1494_RS08940.
- CoA + Pyruvate => Acetyl-CoA + Formate in the cytosol. pyruvate formate lyase (EC 2.3.1.54), encoded by HMPREF1494_RS07035 or HMPREF1494_RS07040. MetaNetX MNXR4175.
- L-lactate + Ubiquinone-8 => Pyruvate + Ubiquinol-8 in the cytosol. L-Lactate dehydrogenase (ubiquinone) (EC 1.1.2.3), encoded by HMPREF1494_RS08940. MetaNetX MNXR55668.
- L-lactate + Menaquinone 8 => Menaquinol 8 + Pyruvate in the cytosol. L-Lactate dehydrogenase (menaquinone) (EC 1.1.2.3), encoded by HMPREF1494_RS08940. MetaNetX MNXR69304.
- H+ + Oxaloacetate + phosphate <=> CO2 + H2O + Phosphoenolpyruvate in the cytosol. phosphoenolpyruvate carboxylase, reversible (EC 4.1.1.31), encoded by HMPREF1494_RS10820. MetaNetX MNXR4381.

Genes: HMPREF1494_RS01290, HMPREF1494_RS00955, HMPREF1494_RS00570, HMPREF1494_RS07385, HMPREF1494_RS07145, HMPREF1494_RS02440, HMPREF1494_RS08940, HMPREF1494_RS07035, HMPREF1494_RS07040, HMPREF1494_RS10820, HMPREF1494_RS00575